999416.50 (emmamglass/PATHGENN): Cyanoamino acid metabolism
Organism: Parabacteroides distasonis CL03T12C09
3 reactions and 16 genes.
The model file names no subsystems; reactions are grouped by the subsystem or pathway that their identifiers have in BiGG, VMH, KEGG or MetaCyc, so a group may be only a fragment of its pathway.
The model names genes by KEGG entries, such as bfs:BF9343_2818. These are probably homologs, not this organism's own genes.

reaction | equation | compartment | EC | gene rule | PMID
rxn15343_c: (R)-Prunasin beta-D-glucohydrolase | H2O + (R)-Prunasin ⇌ Mandelonitrile + ALPHA-D-GLUCOSE | cytosol | 3.2.1.118 | bfs:BF9343_2818 or parc:CI960_09755 or parc:CI960_21715 or parc:CI960_21525 or mfol:DXT68_14260 or parc:CI960_21530 or mrs:Murru_2270 or parc:CI960_13190 or rbi:RB2501_00496 or parc:CI960_18370 or bis:DXK01_002960 or dori:FH5T_00890 or bvs:BARVI_10635 or salh:HMF8227_00894 or cja:CJA_1140 | -
rxn15387_c: amygdalin beta-glucosidase | (R)-Prunasin + ALPHA-D-GLUCOSE ⇌ (R)-Amygdalin + H2O | cytosol | 3.2.1.117 | bfs:BF9343_2818 or parc:CI960_09755 or parc:CI960_21715 or parc:CI960_21525 or mfol:DXT68_14260 or parc:CI960_21530 or mrs:Murru_2270 or parc:CI960_13190 or rbi:RB2501_00496 or parc:CI960_18370 or bis:DXK01_002960 or dori:FH5T_00890 or bvs:BARVI_10635 or salh:HMF8227_00894 or cja:CJA_1140 | -
rxn02791_c: (5-Glutamyl)-peptide:amino-acid 5-glutamyltransferase | L-3-Cyanoalanine + L-Glutamate ⇌ gamma-Glutamyl-beta-cyanoalanine + H2O | cytosol | 2.3.2.2 | abac:LuPra_05588 | -

Genes: bfs:BF9343_2818, parc:CI960_09755, parc:CI960_21715, parc:CI960_21525, mfol:DXT68_14260, parc:CI960_21530, mrs:Murru_2270, parc:CI960_13190, rbi:RB2501_00496, parc:CI960_18370, bis:DXK01_002960, dori:FH5T_00890, bvs:BARVI_10635, salh:HMF8227_00894, cja:CJA_1140, abac:LuPra_05588